Organism: Saccharomyces cerevisiae
Category: Metabolic

Summary
The biosynthesis of cardiolipin (CL) begins in the endoplasmic reticulum. Glycerone phosphate interacts with an NADPH resulting in the release of NADP and glycerol 3-phosphate. Glycerol 3-phosphate reacts with glycerol-3-phosphate O-acyltransferase resulting in the release of 1-acyl-sn-glycerol 3-phosphate (lysophosphatidic acid or LysoPA). The resulting compound reacts with an acyl-CoA via lysophosphatidate acyltransferase, resulting in the release of a phosphatidic acid (PA or 1,2-diacyl-sn-glycerol 3-phosphate). Phosphatidic acid is transported to the mitochondrial outer membrane. Once in, it gets transported into the mitochondrial inner membrane. The phosphatidic acid reacts with cytidine triphosphate through a phosphatidate cytidyltransferase resulting in the release of a CDP-diacylglycerol (CDP-DG). The resulting compound reacts with a glycerol 3-phosphate through a CDP-diacylglycerol-glycerol-3-phosphate 3-phosphatidyltransferase resulting in the release of cytidine monophosphate and phosphatidylglycerophosphate (PGP). PGP reacts with phosphatidylglycerophosphatase GEP4 resulting in the release of phosphatidylglycerol (PG). PG reacts with a CDP-DG through a cardiolipin synthase resulting in the release of CL and cytidine monophosphate. Cardiolipin remodelling begins with the removal of an acyl chain to form 1-monolysocardiolipin (1-MLCL) via the lipase Cld1p. This is followed by the enzyme Taz1p transferring an acyl chain from a phospholipid (e.g. phosphatidylcholine) to reform cardiolipin.

Proteins
Glycerol-3-phosphate O-acyltransferase 2 (GPT2, P36148); Glycerol-3-phosphate O-acyltransferase 1 (SCT1, P32784); acyl-CoA:lyso-phospholipid acyltransferase (ALE1, Q08548); Probable 1-acyl-sn-glycerol-3-phosphate acyltransferase (SLC1, P33333); Lipase 4 (TGL4, P36165); Lysophosphatidic acid:oleoyl-CoA acyltransferase 1 (LOA1, Q06508); Lipase 5 (TGL5, Q12043); CDP-diacylglycerol--glycerol-3-phosphate 3-phosphatidyltransferase (PGS1, P25578); Phosphatidate cytidylyltransferase, mitochondrial (TAM41, P53230); Phosphatidylglycerophosphatase GEP4, mitochondrial (GEP4, P38812); Protein UPS1, mitochondrial (UPS1, Q05776); Mitochondrial distribution and morphology protein 34 (MDM34, P53083); Phosphatidate cytidylyltransferase (CDS1, P38221); Mitochondrial distribution and morphology protein 35 (MDM35, O60200); Maintenance of mitochondrial morphology protein 1 (MMM1, P41800); Mitochondrial distribution and morphology protein 10 (MDM10, P18409); Mitochondrial distribution and morphology protein 12 (MDM12, Q92328); Cardiolipin synthase (CMP-forming) (CRD1, Q07560); lipase Cldp1 (CENPK1137D_3078, N1P9W4); transacylase Taz1p (CENPK1137D_1833, N1NWI7)

Metabolites
(2E)-Hexadecenoyl-CoA; 1-MLCL(0:0/16:0/16:0/16:0); 1-palmitoylglycerol 3-phosphate; 2-MLCL(16:0/16:0/16:0/0:0); CDP-DG(14:0/16:1(11Z)); CDP-DG(16:1(11Z)/20:1(11Z)); CL(14:0/16:1(11Z)/16:1(11Z)/20:1(11Z)); Coenzyme A; Cytidine monophosphate; Cytidine triphosphate; Glycerol 3-phosphate; Glycerone phosphate; Hydrogen Ion; NADP; NADPH; PA(14:0/16:1(11Z)); PG(14:0/16:1(11Z)); PGP(14:0/16:1(11Z)); Palmityl-CoA; Phosphate; Pyrophosphate; Water

Steps
1. Hydrogen Ion + Glycerone phosphate + NADPH => NADP + Glycerol 3-phosphate
2. (2E)-Hexadecenoyl-CoA + Glycerol 3-phosphate => Coenzyme A + 1-palmitoylglycerol 3-phosphate; enzyme: Glycerol-3-phosphate O-acyltransferase (GPT2, SCT1)
3. Palmityl-CoA + 1-palmitoylglycerol 3-phosphate => Coenzyme A + PA(14:0/16:1(11Z)); enzyme: oleoyl-CoA: lysophosphatidate acyltransferase (LOA1, ALE1, TGL4, SLC1, TGL5)
4. Transport: PA(14:0/16:1(11Z)) [Mitochondrial Outer Membrane] => PA(14:0/16:1(11Z)) [Inner Membrane]; transporter: Ups1/Mdm35p heterodimer (UPS1, MDM35)
5. Transport: PA(14:0/16:1(11Z)) [Endoplasmic Reticulum] => PA(14:0/16:1(11Z)) [Mitochondrial Outer Membrane]; transporter: ERMES COMPLEX (MMM1, MDM12, MDM10, MDM34)
6. PA(14:0/16:1(11Z)) + Cytidine triphosphate + Hydrogen Ion => CDP-DG(14:0/16:1(11Z)) + Pyrophosphate; enzyme: Phosphatidate cytidylyltransferase (CDS1, TAM41); EC 2.7.7.41
7. CDP-DG(14:0/16:1(11Z)) + Glycerol 3-phosphate => Cytidine monophosphate + Hydrogen Ion + PGP(14:0/16:1(11Z)); enzyme: CDP-diacylglycerol--glycerol-3-phosphate 3-phosphatidyltransferase (PGS1); EC 2.7.8.5
8. Water + PGP(14:0/16:1(11Z)) => PG(14:0/16:1(11Z)) + Phosphate; enzyme: Phosphatidylglycerophosphatase GEP4, mitochondrial (GEP4); EC 3.1.3.27
9. PG(14:0/16:1(11Z)) + CDP-DG(16:1(11Z)/20:1(11Z)) => Cytidine monophosphate + Hydrogen Ion + CL(14:0/16:1(11Z)/16:1(11Z)/20:1(11Z)); enzyme: Cardiolipin synthase (CMP-forming) (CRD1); EC 2.7.8.41
10. CL(14:0/16:1(11Z)/16:1(11Z)/20:1(11Z)) => CL(14:0/16:1(11Z)/16:1(11Z)/20:1(11Z)) (the change is not specified)
11. CL(14:0/16:1(11Z)/16:1(11Z)/20:1(11Z)) => 1-MLCL(0:0/16:0/16:0/16:0); enzyme: lipase Cldp1 (CENPK1137D_3078)
12. 1-MLCL(0:0/16:0/16:0/16:0) => 2-MLCL(16:0/16:0/16:0/0:0)
13. 2-MLCL(16:0/16:0/16:0/0:0) => 2-MLCL(16:0/16:0/16:0/0:0) (the change is not specified)
14. 2-MLCL(16:0/16:0/16:0/0:0) => CL(14:0/16:1(11Z)/16:1(11Z)/20:1(11Z)); enzyme: transacylase Taz1p (CENPK1137D_1833)

Pathway: Cardiolipin Biosynthesis CL(14:0/16:1(11Z)/16:1(11Z)/20:1(11Z)) (SMP0008208, PW009066)